Pyrimidine metabolism in Collinsella stercoris (metagenomic species pangenome msp_0999)
Subsystem of Gut microbiome atlas model msp_0999, a genome-scale metabolic model of Collinsella stercoris (metagenomic species pangenome msp_0999). It holds 22 reactions.
The model file names no subsystems; reactions are grouped by the subsystem or pathway that their identifiers have in BiGG, VMH, KEGG or MetaCyc, so a group may be only a fragment of its pathway.

1. rxn00107, EC 2.7.4.6
   ATP + 2'-Deoxy-5-hydroxymethylcytidine-5'-diphosphate <=> ADP + 2'-Deoxy-5-hydroxymethylcytidine-5'-triphosphate  (cytosol)

2. ATP:nucleoside-diphosphate phosphatransferase (rxn00117), EC 2.7.4.6
   ATP + UDP <=> ADP + UTP  (cytosol)

3. UTP:ammonia ligase(ADP-forming) (rxn00410), EC 6.3.4.2
   ATP + NH3 + UTP <=> ADP + Phosphate + CTP + 2 H+  (cytosol)

4. ATP:nucleoside-diphosphate phosphatransferase (rxn00409), EC 2.7.4.6
   ATP + CDP <=> ADP + CTP  (cytosol)

5. UTP:ammonia ligase(ADP-forming) (rxn00412), EC 6.3.4.2
   H2O + ATP + L-Glutamine + UTP => ADP + Phosphate + L-Glutamate + CTP + 2 H+  (cytosol)

6. Ribonucleotide reductase: UTP (rxn05236), EC 1.17.4.2
   UTP + trdrd => H2O + dUTP + trdox  (cytosol)

7. dUTP nucleotidohydrolase (rxn01519), EC 3.6.1.19, 3.6.1.23
   H2O + dUTP => PPi + dUMP  (cytosol)

8. ATP:dTMP phosphotransferase (rxn01517), EC 2.7.4.4, 2.7.4.9
   ATP + dUMP <=> ADP + dUDP  (cytosol)

9. ATP:nucleoside-diphosphate phosphatransferase (rxn01678), EC 2.7.4.6
   ATP + dUDP <=> ADP + dUTP  (cytosol)

10. ATP:CMP phosphotransferase (rxn00364), EC 2.7.4.14
   ATP + CMP <=> ADP + CDP  (cytosol)

11. Carbon-dioxide:L-glutamine amido-ligase (ADP-forming, (rxn00414), EC 6.3.5.5
   H2O + 2 ATP + L-Glutamine + H2CO3 => 2 ADP + Phosphate + L-Glutamate + H+ + Carbamoylphosphate  (cytosol)

12. Carbamoyl-phosphate:L-aspartate carbamoyltransferase (rxn01018), EC 2.1.3.2
   L-Aspartate + Carbamoylphosphate => Phosphate + 2 H+ + N-Carbamoyl-L-aspartate  (cytosol)

13. (S)-Dihydroorotate amidohydrolase (rxn01465), EC 3.5.2.3
   H2O + S-Dihydroorotate <=> H+ + N-Carbamoyl-L-aspartate  (cytosol)

14. (S)-Dihydroorotate:(acceptor) oxidoreductase (rxn01361), EC 1.3.1.14, 1.3.99.11, 1.3.3.2
   NADH + H+ + Orotate => NAD + S-Dihydroorotate  (cytosol)

15. Orotidine-5'-phosphate:pyrophosphate phosphoribosyltransferase (rxn01362), EC 2.4.2.10
   PRPP + Orotate => PPi + Orotidylic acid  (cytosol)

16. ATP:dTMP phosphotransferase (rxn01513), EC 2.7.4.12, 2.7.4.9
   ATP + dTMP <=> ADP + dTDP  (cytosol)

17. ATP:deoxyuridine 5'-phosphotransferase (rxn01518), EC 2.7.1.21
   ATP + Deoxyuridine => ADP + dUMP  (cytosol)

18. deoxyuridine:orthophosphate 2-deoxy-D-ribosyltransferase (rxn01799), EC 2.4.2.1, 2.4.2.4, 2.4.2.23, 2.4.2.2
   Phosphate + H+ + Deoxyuridine <=> Uracil + deoxyribose-1-phosphate  (cytosol)

19. UMP:pyrophosphate phosphoribosyltransferase (rxn00711), EC 2.4.2.9
   Uracil + PRPP => PPi + UMP  (cytosol)

20. ATP:nucleoside-phosphate phosphotransferase (rxn00119), EC 2.7.4.4, 2.7.4.14, 2.7.4.22, 2.7.4.-
   ATP + UMP <=> ADP + UDP  (cytosol)

21. TRDR (rxn05289), EC 1.6.4.5, 1.8.1.9
   NADP + trdrd => NADPH + H+ + trdox  (cytosol)

22. 2'-Deoxyuridine 5'-diphosphate:oxidized-thioredoxin (rxn06075), EC 1.17.4.1
   UDP + trdrd => H2O + dUDP + trdox  (cytosol)